Exchange and demand reactions in Limosilactobacillus mucosae
Subsystem of Limosilactobacillus_mucosae_MAG_02__testmultiplegenomes.RAST.fbamodel (TheMEMOLab/SalmonMicrobialGenomeAtlas_SMGA), a genome-scale metabolic model of Limosilactobacillus mucosae. It holds 107 reactions.

Boundary reactions, cytosol_0, both ways: 4-5-dihydroxy-2-3-pentanedione; Biomass.
Boundary reactions, extracellular_0, both ways: L-methionine R-oxide; Pb; Glycine; H+; Salicin; Cd2+; GLUM; D-Fructose; Cu2+; L-Leucine; D-Mannitol; NH3; L-Arginine; Ornithine; Maltose; Glycerol; Phosphate; L-Methionine; Choline sulfate; Zn2+; Choline; D-Glucose; Sucrose; Dulcose; D-Serine; L-Serine; Xylose; D-Methionine; N-Acetyl-D-glucosamine; Butyro-betaine; Ursin; XAN; Allantoin; Riboflavin; Sorbitol; D-Alanine; Galactose; Cytosine; Mg; L-Malate; Na+; D-Mannose; Thiamin; L-Lysine; BET; K+; fe3; Mn2+; Co2+; ARSENOBETAINE; L-Methionine S-oxide; Cl-; 2-Oxoglutarate; Hg2+; TRHL; D-Ribose; HYXN; crotonobetaine; L-Isoleucine; BIOT; O2; Uracil; L-Valine; Methanol; LACT; CELB; Oxalate; Formate; Enterobactin; Fe-enterochlin; CO2; Methane; H2; H2O; L-Histidine; Niacin; L-Tyrosine; L-Tryptophan; L-Threonine; PAN; L-Alanine; Spermidine; Heme; Cbl; L-Phenylalanine; Pyridoxal; Folate; L-Asparagine; L-Glutamate; L-Proline; Putrescine; S-Adenosyl-L-methionine; L-Cysteine; L-Glutamine; L-Aspartate; Acetate; D-Arabinose; CoA; Sulfate; Ca2+; 5-Aminolevulinate; S-Ribosylhomocysteine; GTP; 1,2-Diacyl-sn-glycerol dioctadecanoyl; TTP.